One subsystem of filtered-Reactions.tbl (DriesClose/Validation-PaRMMoSaHN), a genome-scale metabolic model of an organism or community that the file does not name: 3 reactions and 1 gene.

- S-Adenosyl-L-methionine + Demethylphylloquinone => H+ + S-Adenosyl-homocysteine + Vitamin K1 in the cytosol. rxn04674 (EC 2.1.1.163), encoded by KDHFCO_03975.
- S-Adenosyl-L-methionine + 2-Demethylmenaquinol 8 => H+ + S-Adenosyl-homocysteine + Menaquinol 8 in the cytosol. S-adenosylmethione:2-demthylmenaquinole methyltransferase (menaquinone 8) (EC 2.1.1.163), encoded by KDHFCO_03975.
- S-Adenosyl-L-methionine + 2-[(2E,6E,10E,14E,18E)-3,7,11,15,19,23-hexamethyltetracosa-2,6,10,14,18,22-hexaen-1-yl]naphthalene-1,4-diol => H+ + S-Adenosyl-homocysteine + Menaquinol6 in the cytosol. RXN-9220 (EC 2.1.1.163), encoded by KDHFCO_03975.

Subsystem: menaquinol-7 biosynthesis